One subsystem of SRR9206118.asm1 (Gibbons-Lab/2021_microbiome_course_data), a genome-scale metabolic model of an organism or community that the file does not name: 3 reactions and 1 gene.
The model file names no subsystems; reactions are grouped by the subsystem or pathway that their identifiers have in BiGG, VMH, KEGG or MetaCyc, so a group may be only a fragment of its pathway.

1. Mannase
   H2O + Mannotetraose → D-Mannose + Mannotriose (beta-1,4)  (cytosol)
   Genes: k141_150_5

2. Mannase
   H2O + Mannotriose (beta-1,4) → D-Mannose + Mannobiose (beta-1,4)  (cytosol)
   Genes: k141_150_5

3. Mannase
   H2O + Mannobiose (beta-1,4) → 2 D-Mannose  (cytosol)
   Genes: k141_150_5

Subsystem: Mannan Metabolism